AGORA2 Enterococcus faecalis DS16: Fructose and mannose metabolism
Organism: Enterococcus faecalis DS16
10 reactions and 8 genes.

reaction | equation | compartment | EC | gene rule | PMID
D-Fructose 1-Phosphate D-Glyceraldehyde-3-Phosphate-Lyase | D-Fructose 1-phosphate <-> Dihydroxyacetone phosphate + D-Glyceraldehyde | cytosol | 4.1.2.13 | UOC_RS08685 | -
Rhamnulose-1-phosphate aldolase | L-Rhamnulose 1-phosphate <-> Dihydroxyacetone phosphate + (S)-lactaldehyde | cytosol | 4.1.2.19 | UOC_RS05545 | -
Hexokinase (D-Mannose:ATP) | ATP + D-Mannose -> ADP + H+ + D-Mannose 6-phosphate | cytosol | 2.7.1.1, 2.7.1.7 | - | -
Mannose-6-Phosphate Isomerase | D-Mannose 6-phosphate <-> D-Fructose 6-phosphate | cytosol | 5.3.1.8 | UOC_RS14020 | -
mannitol-1-phosphate 5-dehydrogenase | D-Mannitol 1-phosphate + NAD+ <-> D-Fructose 6-phosphate + H+ + NADH | cytosol | 1.1.1.17 | UOC_RS05440 | -
sorbitol-6-phosphate dehydrogenase | NAD+ + D-Sorbitol 6-phosphate <-> D-Fructose 6-phosphate + H+ + NADH | cytosol | 1.1.1.140 | UOC_RS03415 | -
Phosphomannomutase | D-Mannose 1-phosphate <-> D-Mannose 6-phosphate | cytosol | 5.4.2.8 | UOC_RS13455 | -
Hexokinase (D-Fructose:ATP) | ATP + D-Fructose -> ADP + D-Fructose 6-phosphate + H+ | cytosol | 2.7.1.1, 2.7.1.4 | - | -
L-rhamnose isomerase | L-Rhamnose <-> L-Rhamnulose | cytosol | 5.3.1.14 | UOC_RS05540 | -
rhamnulokinase | ATP + L-Rhamnulose -> ADP + H+ + L-Rhamnulose 1-phosphate | cytosol | 2.7.1.5 | UOC_RS05535 | -

Genes: UOC_RS08685, UOC_RS05440, UOC_RS14020, UOC_RS13455, UOC_RS05540, UOC_RS05535, UOC_RS05545, UOC_RS03415